One subsystem of 712888.0 (lanl/friendlyNets), a genome-scale metabolic model of Actinobaculum sp. oral taxon 183: 3 reactions.
The model file names no subsystems; reactions are grouped by the subsystem or pathway that their identifiers have in BiGG, VMH, KEGG or MetaCyc, so a group may be only a fragment of its pathway.

- NADPH + O2 + H+ + 3-Octaprenyl-4-hydroxybenzoate => 3,4-dihydroxy-5-all-trans-octaprenylbenzoate + H2O + NADP in the cytosol. RXN-9277 (EC 1.14.13.-), no gene assigned.
- S-Adenosyl-L-methionine + 3,4-dihydroxy-5-all-trans-octaprenylbenzoate => S-Adenosyl-homocysteine + H+ + 3-(3,7,11,15,19,23-octamethyltetracosa-2,6,10,14,18,22-hexaenyl) -4-hydroxy-5-methoxy-benzoic acid in the cytosol. 3-octaprenyl-4,5-dihydroxybenzoate methyltransferase (EC 2.1.1.114), no gene assigned.
- 3-(3,7,11,15,19,23-octamethyltetracosa-2,6,10,14,18,22-hexaenyl) -4-hydroxy-5-methoxy-benzoic acid + H+ => CO2 + 2-Octaprenyl-6-methoxyphenol in the cytosol. RXN-9283 (EC 4.1.1.-), no gene assigned.

Subsystem: ubiquinol-8 biosynthesis (eukaryotic)